AGORA2 Staphylococcus aureus M1083: Urea cycle
Organism: Staphylococcus aureus M1083
6 reactions and 7 genes.

reaction | equation | compartment | EC | gene rule | PMID
N-acetylglutamate synthase | Acetyl-CoA + L-glutamate → N-acetyl-L-glutamate(2-) + Coenzyme A + proton | cytosol | 2.3.1.1 | 1169264.3.130_19_1.peg or 1169264.3.130_19_1.peg | -
Acetylornithine deacetylase, reversible | N(2)-acetyl-L-ornithine + Water ⇌ Acetate + Ornithine | cytosol | 3.5.1.14, 3.5.1.16 | 1169264.3.132.peg or 1169264.3.781_8.peg | -
ornithine carbamoyltransferase | Carbamoyl phosphate + Ornithine ⇌ L-citrulline + proton + hydrogenphosphate | cytosol | 2.1.3.3 | 1169264.3.1021_21.peg or 1169264.3.2482_21.peg | -
N-acetyl-g-glutamyl-phosphate reductase | 2-acetamido-5-oxopentanoate + Nicotinamide adenine dinucleotide phosphate + hydrogenphosphate ⇌ N-acetyl-L-gamma-glutamyl phosphate(3-) + proton + Nicotinamide adenine dinucleotide phosphate - reduced | cytosol | 1.2.1.38 | 1169264.3.129.peg | -
Arginase | L-arginine + Water → Ornithine + Urea | cytosol | 3.5.3.1 | WW3_RS14155 | -
Spermidine Synthase | S-Adenosylmethioninamine + Putrescine → 5-Methylthioadenosine + proton + Spermidine | cytosol | 2.5.1.16 | - | -

Genes: 1169264.3.130_19_1.peg, 1169264.3.132.peg, 1169264.3.781_8.peg, 1169264.3.129.peg, WW3_RS14155, 1169264.3.1021_21.peg, 1169264.3.2482_21.peg